# O-Antigen repeat unit biosynthesis - Streptomyces noursei NK660
KEGG pathway salu00542
Organism: Streptomyces noursei NK660 (Prokaryotes > Bacteria > Actinomycetota > Streptomyces)
The steps and any description are KEGG's general ones. This genome's genes are matched to them by orthology.
Class: Metabolism > Glycan biosynthesis and metabolism

O-antigen is a repetitive glycan polymer synthesized as the most variable part in the lipopolysaccharide (LPS) biosynthesis (map00541). Structural diversity of O-antigen repeat units results from genetic diversity as summarized here for completely sequenced Escherichia coli genomes, many of which are for pathogenic strains.

## Genes
DC74_5477: teichoic acid linkage unit synthesis (synthesis of undecaprenylpyrophosphate-N-aetylglucosamine) [K02851; EC 2.7.8.33, 2.7.8.35]
